One subsystem of KBase model GCF_000265295.1, a genome-scale metabolic model of Sulfurospirillum barnesii SES-3: 62 reactions and 13 genes.
The model file names no subsystems; reactions are grouped by the subsystem or pathway that their identifiers have in BiGG, VMH, KEGG or MetaCyc, so a group may be only a fragment of its pathway.

reaction | equation | compartment | EC | gene rule | PMID
diacylglycerol kinase (n-C14:1) | ATP + 1,2-Diacyl-sn-glycerol ditetradec-7-enoyl <=> ADP + 1,2-ditetradec-7-enoyl-sn-glycerol 3-phosphate | cytosol | 2.7.1.107 | SULBA_RS00580 | -
CDP-diacylglycerol synthetase (n-C14:1) | CTP + 1,2-ditetradec-7-enoyl-sn-glycerol 3-phosphate <=> PPi + H+ + CDP-1,2-ditetradec-7-enoylglycerol | cytosol | 2.7.7.41 | SULBA_RS12400 | -
Phosphatidylglycerol synthase (n-C14:1) | Glycerol-3-phosphate + CDP-1,2-ditetradec-7-enoylglycerol <=> CMP + Phosphatidylglycerophosphate ditetradec-7-enoyl | cytosol | 2.7.8.5 | SULBA_RS05955 | -
phosphatidylglycerol phosphate phosphatase (n-C14:1) | H2O + Phosphatidylglycerophosphate ditetradec-7-enoyl => Phosphate + H+ + Phosphatidylglycerol ditetradec-7-enoyl | cytosol | 3.1.3.27 | SULBA_RS08845 | -
Phosphatidylserine syntase (n-C14:1) | L-Serine + CDP-1,2-ditetradec-7-enoylglycerol => CMP + 2 H+ + phosphatidylserine ditetradec-7-enoyl | cytosol | 2.7.8.8 | SULBA_RS09125 | -
Phosphatidylserine decarboxylase (n-C14:1) | 2 H+ + phosphatidylserine ditetradec-7-enoyl <=> CO2 + phosphatidylethanolamine ditetradec-7-enoyl | cytosol | 4.1.1.65 | SULBA_RS04045 | -
Glycerophosphodiester phosphodiesterase (Glycerophosphoglycerol) | H2O + Glycerophosphoglycerol => H+ + Glycerol-3-phosphate + Glycerol | cytosol | 3.1.4.46 | SULBA_RS00155 | -
sn-Glycerol-3-phosphate:NADP+ 2-oxidoreductase | NADP + Glycerol-3-phosphate <=> NADPH + H+ + Glycerone-phosphate | cytosol | 1.1.1.94 | SULBA_RS05600 | -
sn-Glycerol-3-phosphate:NAD+ 2-oxidoreductase | NAD + Glycerol-3-phosphate <=> NADH + H+ + Glycerone-phosphate | cytosol | 1.1.1.8, 1.1.1.94 | SULBA_RS05600 | -
glycerol-3-phosphate acyltransferase (C18:0) | H+ + Glycerol-3-phosphate + Octadecanoyl-ACP => ACP + 1-octadecanoyl-sn-glycerol 3-phosphate | cytosol | 2.3.1.15 | SULBA_RS01265 and SULBA_RS01220 | -
1-octadecanoyl-sn-glycerol 3-phosphate O-acyltransferase (n-C18:0) | 2 H+ + Octadecanoyl-ACP + 1-octadecanoyl-sn-glycerol 3-phosphate => ACP + 1,2-dioctadecanoyl-sn-glycerol 3-phosphate | cytosol | 2.3.1.51 | SULBA_RS07265 | -
CDP-diacylglycerol synthetase (n-C18:0) | CTP + 1,2-dioctadecanoyl-sn-glycerol 3-phosphate <=> PPi + H+ + CDP-1,2-dioctadecanoylglycerol | cytosol | 2.7.7.41 | SULBA_RS12400 | -
Phosphatidylserine syntase (n-C18:0) | L-Serine + CDP-1,2-dioctadecanoylglycerol => CMP + 2 H+ + phosphatidylserine dioctadecanoyl | cytosol | 2.7.8.8 | SULBA_RS09125 | -
Phosphatidylserine decarboxylase (n-C18:0) | 2 H+ + phosphatidylserine dioctadecanoyl <=> CO2 + phosphatidylethanolamine dioctadecanoyl | cytosol | 4.1.1.65 | SULBA_RS04045 | -
Phosphatidylglycerol synthase (n-C18:0) | Glycerol-3-phosphate + CDP-1,2-dioctadecanoylglycerol <=> CMP + Phosphatidylglycerophosphate dioctadecanoyl | cytosol | 2.7.8.5 | SULBA_RS05955 | -
phosphatidylglycerol phosphate phosphatase (n-C18:0) | H2O + Phosphatidylglycerophosphate dioctadecanoyl => Phosphate + H+ + Phosphatidylglycerol dioctadecanoyl | cytosol | 3.1.3.27 | SULBA_RS08845 | -
diacylglycerol kinase (n-C18:0) | ATP + 1,2-Diacyl-sn-glycerol dioctadecanoyl <=> ADP + 1,2-dioctadecanoyl-sn-glycerol 3-phosphate | cytosol | 2.7.1.107 | SULBA_RS00580 | -
Phosphatidylglycerol synthase (n-C16:0) | Glycerol-3-phosphate + CDP-1,2-dihexadecanoylglycerol <=> CMP + Phosphatidylglycerophosphate dihexadecanoyl | cytosol | 2.7.8.5 | SULBA_RS05955 | -
phosphatidylglycerol phosphate phosphatase (n-C16:0) | H2O + Phosphatidylglycerophosphate dihexadecanoyl => Phosphate + H+ + Phosphatidylglycerol dihexadecanoyl | cytosol | 3.1.3.27 | SULBA_RS08845 | -
Phosphatidylglycerol synthase (n-C18:1) | Glycerol-3-phosphate + CDP-1,2-dioctadec-11-enoylglycerol <=> CMP + Phosphatidylglycerophosphate dioctadec-11-enoyl | cytosol | 2.7.8.5 | SULBA_RS05955 | -
phosphatidylglycerol phosphate phosphatase (n-C18:1) | H2O + Phosphatidylglycerophosphate dioctadec-11-enoyl => Phosphate + H+ + Phosphatidylglycerol dioctadec-11-enoyl | cytosol | 3.1.3.27 | SULBA_RS08845 | -
glycerol-3-phosphate acyltransferase (C12:0) | Glycerol-3-phosphate + Dodecanoyl-ACP => ACP + 1-dodecanoyl-sn-glycerol 3-phosphate | cytosol | 2.3.1.15 | SULBA_RS01265 and SULBA_RS01220 | -
1-tetradecanoyl-sn-glycerol 3-phosphate O-acyltransferase (n-C12:0) | H+ + Dodecanoyl-ACP + 1-dodecanoyl-sn-glycerol 3-phosphate => ACP + 1,2-didodecanoyl-sn-glycerol 3-phosphate | cytosol | 2.3.1.51 | SULBA_RS07265 | -
CDP-diacylglycerol synthetase (n-C12:0) | CTP + 1,2-didodecanoyl-sn-glycerol 3-phosphate <=> PPi + H+ + CDP-1,2-didodecanoylglycerol | cytosol | 2.7.7.41 | SULBA_RS12400 | -
Phosphatidylserine syntase (n-C12:0) | L-Serine + CDP-1,2-didodecanoylglycerol => CMP + 2 H+ + phosphatidylserine didodecanoyl | cytosol | 2.7.8.8 | SULBA_RS09125 | -
Phosphatidylserine decarboxylase (n-C12:0) | 2 H+ + phosphatidylserine didodecanoyl <=> CO2 + phosphatidylethanolamine didodecanoyl | cytosol | 4.1.1.65 | SULBA_RS04045 | -
Phosphatidylglycerol synthase (n-C12:0) | Glycerol-3-phosphate + CDP-1,2-didodecanoylglycerol <=> CMP + Phosphatidylglycerophosphate didodecanoyl | cytosol | 2.7.8.5 | SULBA_RS05955 | -
phosphatidylglycerol phosphate phosphatase (n-C14:0) | H2O + Phosphatidylglycerophosphate didodecanoyl => Phosphate + H+ + Phosphatidylglycerol didodecanoyl | cytosol | 3.1.3.27 | SULBA_RS08845 | -
diacylglycerol kinase (n-C12:0) | ATP + 1,2-Diacyl-sn-glycerol didodecanoyl <=> ADP + 1,2-didodecanoyl-sn-glycerol 3-phosphate | cytosol | 2.7.1.107 | SULBA_RS00580 | -
glycerol-3-phosphate acyltransferase (C14:0) | Glycerol-3-phosphate + Myristoyl-ACP => ACP + 1-tetradecanoyl-sn-glycerol 3-phosphate | cytosol | 2.3.1.15 | SULBA_RS01265 and SULBA_RS01220 | -
1-tetradecanoyl-sn-glycerol 3-phosphate O-acyltransferase (n-C14:0) | H+ + Myristoyl-ACP + 1-tetradecanoyl-sn-glycerol 3-phosphate => ACP + 1,2-ditetradecanoyl-sn-glycerol 3-phosphate | cytosol | 2.3.1.51 | SULBA_RS07265 | -
CDP-diacylglycerol synthetase (n-C14:0) | CTP + 1,2-ditetradecanoyl-sn-glycerol 3-phosphate <=> PPi + H+ + CDP-1,2-ditetradecanoylglycerol | cytosol | 2.7.7.41 | SULBA_RS12400 | -
Phosphatidylserine syntase (n-C14:0) | L-Serine + CDP-1,2-ditetradecanoylglycerol => CMP + 2 H+ + phosphatidylserine ditetradecanoyl | cytosol | 2.7.8.8 | SULBA_RS09125 | -
Phosphatidylserine decarboxylase (n-C14:0) | 2 H+ + phosphatidylserine ditetradecanoyl <=> CO2 + phosphatidylethanolamine ditetradecanoyl | cytosol | 4.1.1.65 | SULBA_RS04045 | -
Phosphatidylglycerol synthase (n-C14:0) | Glycerol-3-phosphate + CDP-1,2-ditetradecanoylglycerol <=> CMP + Phosphatidylglycerophosphate ditetradecanoyl | cytosol | 2.7.8.5 | SULBA_RS05955 | -
phosphatidylglycerol phosphate phosphatase (n-C14:0) | H2O + Phosphatidylglycerophosphate ditetradecanoyl => Phosphate + H+ + Phosphatidylglycerol ditetradecanoyl | cytosol | 3.1.3.27 | SULBA_RS08845 | -
diacylglycerol kinase (n-C14:0) | ATP + 1,2-Diacyl-sn-glycerol ditetradecanoyl <=> ADP + 1,2-ditetradecanoyl-sn-glycerol 3-phosphate | cytosol | 2.7.1.107 | SULBA_RS00580 | -
glycerol-3-phosphate acyltransferase (C18:1) | 2 H+ + Glycerol-3-phosphate + Octadecenoyl-ACP => ACP + 1-octadec-11-enoyl-sn-glycerol 3-phosphate | cytosol | 2.3.1.15 | SULBA_RS01265 and SULBA_RS01220 | -
1-octadec-7-enoyl-sn-glycerol 3-phosphate O-acyltransferase (n-C18:1) | H+ + Octadecenoyl-ACP + 1-octadec-11-enoyl-sn-glycerol 3-phosphate => ACP + 1,2-dioctadec-11-enoyl-sn-glycerol 3-phosphate | cytosol | 2.3.1.51 | SULBA_RS07265 | -
diacylglycerol kinase (n-C18:1) | ATP + 1,2-Diacyl-sn-glycerol dioctadec-11-enoyl <=> ADP + 1,2-dioctadec-11-enoyl-sn-glycerol 3-phosphate | cytosol | 2.7.1.107 | SULBA_RS00580 | -
CDP-diacylglycerol synthetase (n-C18:1) | CTP + 1,2-dioctadec-11-enoyl-sn-glycerol 3-phosphate <=> PPi + H+ + CDP-1,2-dioctadec-11-enoylglycerol | cytosol | 2.7.7.41 | SULBA_RS12400 | -
Phosphatidylserine syntase (n-C18:1) | L-Serine + CDP-1,2-dioctadec-11-enoylglycerol => CMP + 2 H+ + phosphatidylserine dioctadec-11-enoyl | cytosol | 2.7.8.8 | SULBA_RS09125 | -
Phosphatidylserine decarboxylase (n-C18:1) | 2 H+ + phosphatidylserine dioctadec-11-enoyl <=> CO2 + phosphatidylethanolamine dioctadec-11-enoyl | cytosol | 4.1.1.65 | SULBA_RS04045 | -
glycerol-3-phosphate acyltransferase (C14:1) | 2 H+ + Glycerol-3-phosphate + Tetradecenoyl-ACP => ACP + 1-tetradec-7-enoyl-sn-glycerol 3-phosphate | cytosol | 2.3.1.15 | SULBA_RS01265 and SULBA_RS01220 | -
1-tetradec-7-enoyl-sn-glycerol 3-phosphate O-acyltransferase (n-C14:1) | H+ + Tetradecenoyl-ACP + 1-tetradec-7-enoyl-sn-glycerol 3-phosphate => ACP + 1,2-ditetradec-7-enoyl-sn-glycerol 3-phosphate | cytosol | 2.3.1.51 | SULBA_RS07265 | -
glycerol-3-phosphate acyltransferase (C16:1) | 2 H+ + Glycerol-3-phosphate + Hexadecenoyl-ACP => ACP + 1-hexadec-9-enoyl-sn-glycerol 3-phosphate | cytosol | 2.3.1.15 | SULBA_RS01265 and SULBA_RS01220 | -
1-hexadec-7-enoyl-sn-glycerol 3-phosphate O-acyltransferase (n-C16:1) | H+ + Hexadecenoyl-ACP + 1-hexadec-9-enoyl-sn-glycerol 3-phosphate => ACP + 1,2-dihexadec-9-enoyl-sn-glycerol 3-phosphate | cytosol | 2.3.1.51 | SULBA_RS07265 | -
CDP-diacylglycerol synthetase (n-C16:1) | CTP + 1,2-dihexadec-9-enoyl-sn-glycerol 3-phosphate <=> PPi + H+ + CDP-1,2-dihexadec-9-enoylglycerol | cytosol | 2.7.7.41 | SULBA_RS12400 | -
Phosphatidylserine syntase (n-C16:1) | L-Serine + CDP-1,2-dihexadec-9-enoylglycerol => CMP + 2 H+ + phosphatidylserine dihexadec-9-enoyl | cytosol | 2.7.8.8 | SULBA_RS09125 | -
Phosphatidylserine decarboxylase (n-C16:1) | 2 H+ + phosphatidylserine dihexadec-9-enoyl <=> CO2 + phosphatidylethanolamine dihexadec-9enoyl | cytosol | 4.1.1.65 | SULBA_RS04045 | -
Phosphatidylglycerol synthase (n-C16:1) | Glycerol-3-phosphate + CDP-1,2-dihexadec-9-enoylglycerol <=> CMP + Phosphatidylglycerophosphate dihexadec-9-enoyl | cytosol | 2.7.8.5 | SULBA_RS05955 | -
phosphatidylglycerol phosphate phosphatase (n-C16:1) | H2O + Phosphatidylglycerophosphate dihexadec-9-enoyl => Phosphate + H+ + Phosphatidylglycerol dihexadec-9-enoyl | cytosol | 3.1.3.27 | SULBA_RS08845 | -
diacylglycerol kinase (n-C16:1) | ATP + 1,2-Diacyl-sn-glycerol dihexadec-9-enoyl <=> ADP + 1,2-dihexadec-9-enoyl-sn-glycerol 3-phosphate | cytosol | 2.7.1.107 | SULBA_RS00580 | -
glycerol-3-phosphate acyltransferase (C16:0) | 2 H+ + Glycerol-3-phosphate + Palmitoyl-ACP => ACP + 1-hexadecanoyl-sn-glycerol 3-phosphate | cytosol | 2.3.1.15 | SULBA_RS01265 and SULBA_RS01220 | -
1-hexadecanoyl-sn-glycerol 3-phosphate O-acyltransferase (n-C16:0) | H+ + Palmitoyl-ACP + 1-hexadecanoyl-sn-glycerol 3-phosphate => ACP + 1,2-dihexadecanoyl-sn-glycerol 3-phosphate | cytosol | 2.3.1.51 | SULBA_RS07265 | -
diacylglycerol kinase (n-C16:0) | ATP + 1,2-Diacyl-sn-glycerol dihexadecanoyl <=> ADP + 1,2-dihexadecanoyl-sn-glycerol 3-phosphate | cytosol | 2.7.1.107 | SULBA_RS00580 | -
CDP-diacylglycerol synthetase (n-C16:0) | CTP + 1,2-dihexadecanoyl-sn-glycerol 3-phosphate <=> PPi + H+ + CDP-1,2-dihexadecanoylglycerol | cytosol | 2.7.7.41 | SULBA_RS12400 | -
Phosphatidylserine syntase (n-C16:0) | L-Serine + CDP-1,2-dihexadecanoylglycerol => CMP + 2 H+ + phosphatidylserine dihexadecanoyl | cytosol | 2.7.8.8 | SULBA_RS09125 | -
Phosphatidylserine decarboxylase (n-C16:0) | 2 H+ + phosphatidylserine dihexadecanoyl <=> CO2 + phosphatidylethanolamine dihexadecanoyl | cytosol | 4.1.1.65 | SULBA_RS04045 | -
sn-Glycero-3-phosphocholine glycerophosphohydrolase | H2O + Glycerophosphocholine => H+ + Glycerol-3-phosphate + Choline | cytosol | 3.1.4.2, 3.1.4.46 | SULBA_RS00155 | -
sn-Glycero-3-phosphoethanolamine glycerophosphohydrolase | H2O + Glycerophosphoethanolamine => H+ + Glycerol-3-phosphate + Aminoethanol | cytosol | 3.1.4.2, 3.1.4.46 | SULBA_RS00155 | -
ethanolamine ammonia-lyase (acetaldehyde-forming) | Aminoethanol => NH3 + Acetaldehyde | cytosol | 4.3.1.7 | SULBA_RS11975 or SULBA_RS11980 | -

Subsystem: Glycerophospholipid metabolism